SRR9220459.asm1 (Gibbons-Lab/2021_microbiome_course_data): Nucleotide Salvage Pathway
Organism: an organism or community that the file does not name
97 reactions and 65 genes.
The model file names no subsystems; reactions are grouped by the subsystem or pathway that their identifiers have in BiGG, VMH, KEGG or MetaCyc, so a group may be only a fragment of its pathway.

1. Adenosine deaminase (ADA), EC 3.5.4.4
   Adenosine + H2O + H+ → Inosine + Ammonium  (cytosol)
   Genes: k141_208_51

2. Inosine hydrolase (INSH), EC 3.2.2.1, 3.2.2.2, 3.2.2.8
   H2O + Inosine → Hypoxanthine + D-Ribose  (cytosol)
   Genes: k141_8_2

3. Hypoxanthine dehydrogenase (HXAND), EC 1.17.1.4
   H2O + Hypoxanthine + NAD+ → H+ + NADH + Xanthine  (cytosol)
   Genes: k141_113_35 or k141_381_4 or k141_381_6 or k141_381_8 or k141_40_7 or k141_40_8 or k141_40_9 or (k141_381_4 and k141_381_5) or (k141_381_4 and k141_381_6) or (k141_40_7 and k141_40_8) or (k141_381_4 and k141_381_5 and k141_381_6)

4. Purine-nucleoside phosphorylase (Xanthosine) (PUNP7), EC 2.4.2.-, 2.4.2.1
   Phosphate + Xanthosine ⇌ Alpha-D-Ribose 1-phosphate + Xanthine  (cytosol)
   Genes: k141_430_10

5. Purine-nucleoside phosphorylase (Adenosine) (PUNP1), EC 2.4.2.1
   Adenosine + Phosphate ⇌ Adenine + Alpha-D-Ribose 1-phosphate  (cytosol)
   Genes: k141_208_32 or k141_430_10

6. Adenine deaminase (ADD), EC 3.5.4.2
   Adenine + H2O + H+ → Hypoxanthine + Ammonium  (cytosol)
   Genes: k141_241_36

7. Hypoxanthine phosphoribosyltransferase (Hypoxanthine) (HXPRT), EC 2.4.2.8
   Hypoxanthine + 5-Phospho-alpha-D-ribose 1-diphosphate → IMP + Diphosphate  (cytosol)
   Genes: k141_128_26

8. Purine-nucleoside phosphorylase (Inosine) (PUNP5), EC 2.4.2.1, 2.4.2.15
   Inosine + Phosphate ⇌ Hypoxanthine + Alpha-D-Ribose 1-phosphate  (cytosol)
   Genes: k141_430_10

9. Purine-nucleoside phosphorylase (Deoxyinosine) (PUNP6), EC 2.4.2.1, 2.4.2.4
   Deoxyinosine + Phosphate ⇌ 2-Deoxy-D-ribose 1-phosphate + Hypoxanthine  (cytosol)
   Genes: k141_430_10

10. Deoxyuridine phosphorylase (DURIPP), EC 2.4.2.1, 2.4.2.2, 2.4.2.3, 2.4.2.4
   Deoxyuridine + Phosphate ⇌ 2-Deoxy-D-ribose 1-phosphate + Uracil  (cytosol)
   Genes: k141_178_23 or k141_430_10

11. Purine-nucleoside phosphorylase (Deoxyadenosine) (PUNP2), EC 2.4.2.1
   Deoxyadenosine + Phosphate ⇌ 2-Deoxy-D-ribose 1-phosphate + Adenine  (cytosol)
   Genes: k141_430_10

12. Purine-nucleoside phosphorylase (Deoxyguanosine) (PUNP4), EC 2.4.2.1, 2.4.2.4
   Deoxyguanosine + Phosphate ⇌ 2-Deoxy-D-ribose 1-phosphate + Guanine  (cytosol)
   Genes: k141_430_10

13. Guanine deaminase (GUAD), EC 3.5.4.3
   Guanine + H2O + H+ → Ammonium + Xanthine  (cytosol)
   Genes: k141_215_3

14. Xanthine dehydrogenase (XAND), EC 1.17.1.4
   H2O + NAD+ + Xanthine → H+ + NADH + Urate  (cytosol)
   Genes: k141_381_4 or k141_381_8 or k141_40_7 or k141_40_8 or (k141_381_4 and k141_381_5) or (k141_381_4 and k141_381_6) or (k141_381_4 and k141_381_5 and k141_381_6)

15. Xanthine phosphoribosyltransferase (XPPT), EC 2.4.2.22, 2.4.2.8
   5-Phospho-alpha-D-ribose 1-diphosphate + Xanthine → Diphosphate + Xanthosine 5'-phosphate  (cytosol)
   Genes: k141_128_26 or k141_442_10

16. Guanine phosphoribosyltransferase (GUAPRT), EC 2.4.2.22, 2.4.2.7, 2.4.2.8
   Guanine + 5-Phospho-alpha-D-ribose 1-diphosphate → GMP + Diphosphate  (cytosol)
   Genes: k141_128_26 or k141_306_31

17. Guanylate kinase (GMP:ATP) (GK1), EC 2.7.4.8
   ATP + GMP ⇌ ADP + GDP  (cytosol)
   Genes: k141_212_46

18. Purine-nucleoside phosphorylase (Guanosine) (PUNP3), EC 2.4.2.1, 2.4.2.15
   Guanosine + Phosphate ⇌ Guanine + Alpha-D-Ribose 1-phosphate  (cytosol)
   Genes: k141_430_10

19. Pyrimidine-nucleoside phosphorylase (uracil) (PYNP2r), EC 2.4.2.2, 2.4.2.3
   Phosphate + Uridine ⇌ Alpha-D-Ribose 1-phosphate + Uracil  (cytosol)
   Genes: k141_178_23

20. Dihydrouracil dehydrogenase (NAD) (DURADx), EC 1.3.1.1
   5,6-dihydrouracil + NAD+ ⇌ H+ + NADH + Uracil  (cytosol)
   Genes: k141_381_9

21. Uracil phosphoribosyltransferase (UPPRT), EC 2.4.2.9
   5-Phospho-alpha-D-ribose 1-diphosphate + Uracil → Diphosphate + UMP  (cytosol)
   Genes: k141_363_16

22. UMP kinase (UMPK), EC 2.7.4.14, 2.7.4.22, 2.7.4.4
   ATP + UMP ⇌ ADP + UDP  (cytosol)
   Genes: k141_212_9 or k141_51_54 or k141_63_4 or (k141_212_9 and k141_63_4)

23. Adenine phosphoribosyltransferase (ADPT), EC 2.4.2.7, 2.4.2.8
   Adenine + 5-Phospho-alpha-D-ribose 1-diphosphate → AMP + Diphosphate  (cytosol)
   Genes: k141_128_26 or k141_306_31

24. Adenylate kinase (ADK1), EC 2.7.4.3
   AMP + ATP ⇌ 2 ADP  (cytosol)
   Genes: k141_442_23

25. Adentylate kinase (GTP) (ADK3), EC 2.7.4.10, 2.7.4.4
   AMP + GTP ⇌ ADP + GDP  (cytosol)
   Genes: k141_212_46 or k141_442_23

26. Adenylate cyclase (ADNCYC), EC 4.6.1.1
   ATP → CAMP + Diphosphate  (cytosol)
   Genes: k141_209_4

27. 3',5'-cyclic-nucleotide phosphodiesterase (PDE1), EC 3.1.4.17, 3.1.4.53
   CAMP + H2O → AMP + H+  (cytosol)
   Genes: k141_377_15 or k141_454_24

28. Adenosine kinase (ADNK1), EC 2.7.1.20, 2.7.1.74
   Adenosine + ATP → ADP + AMP + H+  (cytosol)
   Genes: k141_442_23

29. ADPribose diphosphatase (ADPRDP), EC 3.6.1.13
   ADPribose + H2O → AMP + 2 H+ + Alpha-D-Ribose 5-phosphate  (cytosol)
   Genes: k141_100_12 or k141_17_7

30. Ap4A synthetase (AP4AS), EC 2.7.7
   2 ATP + H+ → P1,P4-Bis(5'-adenosyl) tetraphosphate + Diphosphate  (cytosol)
   Genes: k141_113_29 or k141_161_7

31. Ap4A hydrolase (AP4AH), EC 3.6.1.41
   P1,P4-Bis(5'-adenosyl) tetraphosphate + H2O → 2 ADP + 2 H+  (cytosol)

32. ATP amine hydrolysis (spontaneous) (ATPHs), EC 3.5.4.17, 3.5.4.18
   ATP + H2O + H+ → ITP + Ammonium  (cytosol)
   Genes: none (spontaneous)

33. Adentylate kinase (ITP) (ADK4)
   AMP + ITP ⇌ ADP + IDP  (cytosol)
   Genes: k141_442_23

34. Nucleoside-triphosphatase (ITP) (NTP10), EC 3.6.1.5
   H2O + ITP → H+ + IDP + Phosphate  (cytosol)
   Genes: k141_185_27

35. Nucleoside triphosphate pyrophosphorylase (itp) (NTPP9), EC 3.6.1.-, 3.6.1.8, 3.6.1.9
   H2O + ITP → H+ + IMP + Diphosphate  (cytosol)
   Genes: k141_430_7

36. Cytosine deaminase (CSND), EC 3.5.4.1
   Cytosine + H2O + H+ → Ammonium + Uracil  (cytosol)
   Genes: k141_208_51

37. Cytidine deaminase (CYTD), EC 3.5.4.5
   Cytidine + H2O + H+ → Ammonium + Uridine  (cytosol)
   Genes: k141_178_22

38. Uridine kinase  ATPUridine (URIK1), EC 2.7.1.213, 2.7.1.48
   ATP + Uridine → ADP + H+ + UMP  (cytosol)
   Genes: k141_263_14

39. Uridine kinase (GTP:Uridine) (URIK2), EC 2.7.1.48
   GTP + Uridine → GDP + H+ + UMP  (cytosol)
   Genes: k141_263_14

40. ATP:cytidine 5'-phosphotransferase (CYTDK1), EC 2.7.1.213, 2.7.1.48
   ATP + Cytidine → ADP + CMP + H+  (cytosol)
   Genes: k141_263_14

41. Cytidine kinase (GTP) (CYTDK2), EC 2.7.1.213, 2.7.1.48
   Cytidine + GTP → CMP + GDP + H+  (cytosol)
   Genes: k141_263_14

42. Cytidylate kinase (CMP) (CYTK1), EC 2.7.4.14, 2.7.4.25
   ATP + CMP ⇌ ADP + CDP  (cytosol)
   Genes: k141_212_9 or k141_51_54

43. Nucleoside-diphosphate kinase (ATP:CDP) (NDPK3), EC 2.7.4.6
   ATP + CDP ⇌ ADP + CTP  (cytosol)
   Genes: k141_169_6 or k141_442_23

44. Nucleoside-triphosphatase (CTP) (NTP5), EC 3.6.1.15, 3.6.1.5
   CTP + H2O → CDP + H+ + Phosphate  (cytosol)
   Genes: k141_185_27 or k141_430_7

45. Pyruvate kinase(4) (PYK4), EC 2.7.1.40
   CDP + H+ + Phosphoenolpyruvate → CTP + Pyruvate  (cytosol)
   Genes: k141_169_6

46. Nucleoside triphosphate pyrophosphorylase (ctp) (NTPP4), EC 3.6.1.65, 3.6.1.8, 3.6.1.9
   CTP + H2O → CMP + H+ + Diphosphate  (cytosol)
   Genes: k141_17_7 or k141_377_17

47. Ribonucleoside triphosphate reductase  CTP (RNTR3), EC 1.17.4.2
   CTP + Reduced thioredoxin → DCTP + H2O + Oxidized thioredoxin  (cytosol)
   Genes: k141_311_16 or k141_444_3 or (k141_284_37 and k141_311_16)

48. Nucleoside-diphosphate kinase (ATP:dCDP) (NDPK7), EC 2.7.4.6
   ATP + DCDP ⇌ ADP + DCTP  (cytosol)
   Genes: k141_442_23

49. Nucleoside triphosphate pyrophosphorylase (dctp) (NTPP3), EC 3.6.1.12, 3.6.1.65, 3.6.1.9
   DCTP + H2O → DCMP + H+ + Diphosphate  (cytosol)
   Genes: k141_17_7 or k141_377_17

50. Cytidylate kinase (dCMP) (CYTK2), EC 2.7.4.13, 2.7.4.14, 2.7.4.25
   ATP + DCMP ⇌ ADP + DCDP  (cytosol)
   Genes: k141_212_9

51. Ribonucleoside-triphosphate reductase (CTP) (flavodoxin) (RNTR3c)
   CTP + Flavodoxin (reduced) - obsolete → DCTP + Flavodoxin (oxidized) - obsolete + H2O  (cytosol)
   Genes: k141_311_16 or (k141_284_37 and k141_311_16)

52. Ribonucleoside-diphosphate reductase (CDP) (RNDR3), EC 1.17.4.1
   CDP + Reduced thioredoxin → DCDP + H2O + Oxidized thioredoxin  (cytosol)
   Genes: k141_157_7 or k141_246_3 or k141_444_3 or k141_65_18

53. Deoxyadenosine deaminase (DADA), EC 3.5.4.4
   Deoxyadenosine + H2O + H+ → Deoxyinosine + Ammonium  (cytosol)
   Genes: k141_208_51

54. Deoxyadenylate kinase (DADK), EC 2.7.4.11, 2.7.4.13, 2.7.4.3
   ATP + DAMP ⇌ ADP + DADP  (cytosol)
   Genes: k141_442_23

55. Nucleoside-diphosphate kinase (ATP:dADP) (NDPK8), EC 2.7.4.6
   ATP + DADP ⇌ ADP + DATP  (cytosol)
   Genes: k141_442_23

56. DATP amine hydrolysis (spontaneous) (DATPHs)
   DATP + H2O + H+ → DITP(4-) + Ammonium  (cytosol)
   Genes: none (spontaneous)

57. Nucleoside triphosphate pyrophosphorylase (ditp) (NTPP10), EC 3.6.1.-, 3.6.1.66
   DITP(4-) + H2O → DIMP C10H12N4O7P + H+ + Diphosphate  (cytosol)
   Genes: k141_430_7

58. 5'-nucleotidase (dIMP) (NTD12)
   DIMP C10H12N4O7P + H2O → Deoxyinosine + Phosphate  (cytosol)

59. Deoxycytidine deaminase (DCYTD), EC 3.5.4.5
   Deoxycytidine + H2O + H+ → Deoxyuridine + Ammonium  (cytosol)
   Genes: k141_178_22

60. Diguanylate cyclase (DGUNC)
   2 GTP → Cyclic diguanosine monophosphate + 2 Diphosphate  (cytosol)
   Genes: k141_144_5 or k141_303_40 or k141_344_63 or k141_377_15 or k141_379_6 or k141_381_34 or k141_397_34 or k141_454_24 or k141_46_50

61. GTP diphosphohydrolase (GTPH1), EC 3.6.1.5
   GTP + 2 H2O → GMP + 2 H+ + 2 Phosphate  (cytosol)
   Genes: k141_306_30

62. GTP amine hydrolysis (spontaneous) (GTPHs)
   GTP + H2O + H+ → Ammonium + XTP  (cytosol)
   Genes: none (spontaneous)

63. Nucleoside triphosphate pyrophosphorylase (xtp) (NTPP11), EC 3.6.1.-, 3.6.1.66
   H2O + XTP → H+ + Diphosphate + Xanthosine 5'-phosphate  (cytosol)
   Genes: k141_430_7

64. Guanylate cyclase (GUACYC), EC 4.6.1.1, 4.6.1.2
   GTP → 3',5'-Cyclic GMP + Diphosphate  (cytosol)
   Genes: k141_381_34 or k141_454_24

65. 3',5'-cyclic-nucleotide phosphodiesterase (PDE4), EC 3.1.4.17, 3.1.4.35
   3',5'-Cyclic GMP + H2O → GMP + H+  (cytosol)
   Genes: k141_377_15 or k141_454_24

66. Linear diguanylate phosphodiesterase (LDGUNPD)
   5-Phosphoguanylyl(3->5)guanosine + H2O → 2 GMP + H+  (cytosol)
   Genes: k141_377_15

67. Nucleoside-diphosphate kinase (ATP:GDP) (NDPK1), EC 2.7.4.6
   ATP + GDP ⇌ ADP + GTP  (cytosol)
   Genes: k141_169_6 or k141_442_23

68. Nucleoside-diphosphate kinase (ATP:UDP) (NDPK2), EC 2.7.4.6
   ATP + UDP ⇌ ADP + UTP  (cytosol)
   Genes: k141_442_23

69. Nucleoside triphosphate pyrophosphorylase (utp) (NTPP8), EC 3.6.1.8, 3.6.1.9
   H2O + UTP → H+ + Diphosphate + UMP  (cytosol)
   Genes: k141_158_26

70. Ribonucleoside triphosphate reductase  UTP (RNTR4), EC 1.17.4.2
   Reduced thioredoxin + UTP → DUTP + H2O + Oxidized thioredoxin  (cytosol)
   Genes: k141_311_16 or k141_444_3 or (k141_284_37 and k141_311_16)

71. DUTP diphosphatase (DUTPDP), EC 3.6.1.-, 3.6.1.23, 3.6.1.9
   DUTP + H2O → DUMP + H+ + Diphosphate  (cytosol)
   Genes: k141_17_7 or k141_284_36 or k141_78_10

72. Thymidylate synthase (TMDS), EC 2.1.1.45
   DUMP + 5,10-Methylenetetrahydrofolate → 7,8-Dihydrofolate + DTMP  (cytosol)
   Genes: k141_172_14

73. DTMP kinase (DTMPK), EC 2.7.4.12, 2.7.4.13, 2.7.4.9
   ATP + DTMP ⇌ ADP + DTDP  (cytosol)

74. Nucleoside-diphosphate kinase (ATP:dTDP) (NDPK4), EC 2.7.4.6
   ATP + DTDP ⇌ ADP + DTTP  (cytosol)
   Genes: k141_442_23

75. Nucleoside triphosphate pyrophosphorylase (dttp) (NTPP7), EC 3.6.1.19, 3.6.1.9
   DTTP + H2O → DTMP + H+ + Diphosphate  (cytosol)
   Genes: k141_158_26 or k141_17_7

76. Uridylate kinase (dUMP) (URIDK2r), EC 2.7.4.13, 2.7.4.4, 2.7.4.9
   ATP + DUMP ⇌ ADP + DUDP  (cytosol)
   Genes: k141_212_9 or k141_424_5 or k141_63_4

77. Nucleoside-diphosphate kinase (ATP:dUDP) (NDPK6), EC 2.7.4.6
   ATP + DUDP ⇌ ADP + DUTP  (cytosol)
   Genes: k141_442_23

78. Ribonucleoside-triphosphate reductase (UTP) (flavodoxin) (RNTR4c)
   Flavodoxin (reduced) - obsolete + UTP → DUTP + Flavodoxin (oxidized) - obsolete + H2O  (cytosol)
   Genes: k141_311_16 or (k141_284_37 and k141_311_16)

79. Nicotinate-nucleotide adenylyltransferase (NNATr), EC 2.7.7.1, 2.7.7.18
   ATP + H+ + Nicotinate D-ribonucleotide ⇌ Deamino-NAD+ + Diphosphate  (cytosol)
   Genes: k141_144_18

80. Nucleoside-triphosphatase (GTP) (NTP3), EC 3.6.1.15, 3.6.1.5, 3.6.5.1, 3.6.5.2, 3.6.5.3, 3.6.5.4, 3.6.5.5, 3.6.5.6
   GTP + H2O → GDP + H+ + Phosphate  (cytosol)
   Genes: k141_157_8 or k141_185_27 or k141_284_44 or k141_346_20 or k141_363_31 or k141_430_7 or (k141_212_53 and k141_363_31 and k141_363_32 and k141_430_7)

81. Nucleoside triphosphate pyrophosphorylase (gtp) (NTPP2), EC 3.6.1.-, 3.6.1.8, 3.6.1.9
   GTP + H2O → GMP + H+ + Diphosphate  (cytosol)
   Genes: k141_17_7

82. Nucleoside triphosphate tripolyhydrolase (NTPTP2)
   GTP + H2O → Guanosine + Inorganic triphosphate  (cytosol)
   Genes: k141_263_9

83. Pyruvate kinase(2) (PYK2), EC 2.7.1.40
   H+ + Phosphoenolpyruvate + UDP → Pyruvate + UTP  (cytosol)
   Genes: k141_169_6

84. Pyruvate kinase(3) (PYK3), EC 2.7.1.40
   GDP + H+ + Phosphoenolpyruvate → GTP + Pyruvate  (cytosol)
   Genes: k141_169_6

85. Ribonucleoside-diphosphate reductase (ADP) (RNDR1), EC 1.17.4.1
   ADP + Reduced thioredoxin → DADP + H2O + Oxidized thioredoxin  (cytosol)
   Genes: k141_157_7 or k141_246_3 or k141_444_3 or k141_65_18

86. Ribonucleoside-diphosphate reductase (GDP) (RNDR2), EC 1.17.4.1
   GDP + Reduced thioredoxin → DGDP + H2O + Oxidized thioredoxin  (cytosol)
   Genes: k141_157_7 or k141_246_3 or k141_444_3 or k141_65_18

87. Deoxyguanylate kinase (dGMP:ATP) (DGK1), EC 2.7.4.12, 2.7.4.13, 2.7.4.8
   ATP + DGMP ⇌ ADP + DGDP  (cytosol)
   Genes: k141_212_46

88. Nucleoside-diphosphate kinase (ATP:dGDP) (NDPK5), EC 2.7.4.6
   ATP + DGDP ⇌ ADP + DGTP  (cytosol)
   Genes: k141_442_23

89. Nucleoside triphosphate pyrophosphorylase (dgtp) (NTPP1), EC 3.6.1.-, 3.6.1.19, 3.6.1.9
   DGTP + H2O → DGMP + H+ + Diphosphate  (cytosol)
   Genes: k141_17_7

90. 5'-nucleotidase (dGMP) (NTD8), EC 3.1.3.5, 3.1.3.89
   DGMP + H2O → Deoxyguanosine + Phosphate  (cytosol)

91. Nucleoside triphosphate tripolyhydrolase (NTPTP1), EC 3.1.5.1
   DGTP + H2O → Deoxyguanosine + Inorganic triphosphate  (cytosol)
   Genes: k141_263_9

92. Ribonucleoside-diphosphate reductase (UDP) (RNDR4), EC 1.17.4.1
   Reduced thioredoxin + UDP → DUDP + H2O + Oxidized thioredoxin  (cytosol)
   Genes: k141_157_7 or k141_246_3 or k141_444_3 or k141_65_18

93. Ribonucleoside triphosphate reductase  ATP (RNTR1), EC 1.17.4.2
   ATP + Reduced thioredoxin → DATP + H2O + Oxidized thioredoxin  (cytosol)
   Genes: k141_311_16 or k141_444_3 or (k141_284_37 and k141_311_16)

94. Ribonucleoside-triphosphate reductase (ATP) (flavodoxin) (RNTR1c)
   ATP + Flavodoxin (reduced) - obsolete → DATP + Flavodoxin (oxidized) - obsolete + H2O  (cytosol)
   Genes: k141_311_16 or (k141_284_37 and k141_311_16)

95. Ribonucleoside triphosphate reductase  GTP (RNTR2), EC 1.17.4.2
   GTP + Reduced thioredoxin → DGTP + H2O + Oxidized thioredoxin  (cytosol)
   Genes: k141_311_16 or k141_444_3 or (k141_284_37 and k141_311_16)

96. Ribonucleoside-triphosphate reductase (GTP) (flavodoxin) (RNTR2c)
   Flavodoxin (reduced) - obsolete + GTP → DGTP + Flavodoxin (oxidized) - obsolete + H2O  (cytosol)
   Genes: k141_311_16 or (k141_284_37 and k141_311_16)

97. Xanthosine hydrolase (XTSNH), EC 3.2.2.1
   H2O + Xanthosine → D-Ribose + Xanthine  (cytosol)
   Genes: k141_8_2